One subsystem of 1550024.413 (emmamglass/ProbioticsAndWomensHealth), a genome-scale metabolic model of Ruthenibacterium lactatiformans: 4 reactions and 5 genes.
The model file names no subsystems; reactions are grouped by the subsystem or pathway that their identifiers have in BiGG, VMH, KEGG or MetaCyc, so a group may be only a fragment of its pathway.
Gene identifiers with a prefix, such as fpra:CG447_01360, appear to be sequence matches in KEGG and can belong to other species.

- Pyruvate + H+ + Glyceraldehyde3-phosphate → CO2 + 1-deoxy-D-xylulose5-phosphate in the cytosol. 1-Deoxy-D-Xylulose-5-Phosphate Synthase (EC 2.2.1.7), encoded by fpra:CG447_01360.
- Thiamin + ATP ⇌ TPP + AMP + H+ in the cytosol. Thiamine Pyrophosphokinase (EC 2.7.6.2), encoded by fpa:FPR_30250.
- H2O + TPP ⇌ Phosphate + H+ + Thiamine phosphate in the cytosol. Thiamin Diphosphate Phosphohydrolase (EC 3.6.1.15), encoded by psuu:Psuf_007680 or fpa:FPR_30240.
- Thiamine phosphate + H2O → Phosphate + H+ + Thiamin in the cytosol. Rxnqt-4191.D (EC 3.1.3.-, 3.1.3.100, 3.1.3.2), encoded by psuu:Psuf_007680 or llm:llmg_1854 or fpa:FPR_30240.

Genes: fpa:FPR_30250, psuu:Psuf_007680, llm:llmg_1854, fpa:FPR_30240, fpra:CG447_01360

Subsystem: Thiamine metabolism